Cardiolipin Biosynthesis CL(18:2(9Z,12Z)/20:2(11Z,14Z)/22:5(4Z,7Z,10Z,13Z,16Z)/18:2(9Z,12Z)) (SMP0658041)

Organism: Rattus norvegicus
Category: Metabolite Pathway / Metabolic

Summary
Cardiolipin (CL) is an important component of the inner mitochondrial membrane where it constitutes about 20% of the total lipid composition. It is essential for the optimal function of numerous enzymes that are involved in mitochondrial energy metabolism (Wikipedia). Cardiolipin biosynthesis occurs mainly in the mitochondria, but there also exists an alternative synthesis route for CDP-diacylglycerol that takes place in the endoplasmic reticulum. This second route may supplement this pathway. All membrane-localized enzymes are coloured dark green in the image. First, dihydroxyacetone phosphate (or glycerone phosphate) from glycolysis is used by the cytosolic enzyme glycerol-3-phosphate dehydrogenase [NAD(+)] to synthesize sn-glycerol 3-phosphate. Second, the mitochondrial outer membrane enzyme glycerol-3-phosphate acyltransferase esterifies an acyl-group to the sn-1 position of sn-glycerol 3-phosphate to form 1-acyl-sn-glycerol 3-phosphate (lysophosphatidic acid or LPA). Third, the enzyme 1-acyl-sn-glycerol-3-phosphate acyltransferase converts LPA into phosphatidic acid (PA or 1,2-diacyl-sn-glycerol 3-phosphate) by esterifying an acyl-group to the sn-2 position of the glycerol backbone. PA is then transferred to the inner mitochondrial membrane to continue cardiolipin synthesis. Fourth, magnesium-dependent phosphatidate cytidylyltransferase catalyzes the conversion of PA into CDP-diacylglycerol. Fifth, CDP-diacylglycerol--glycerol-3-phosphate 3-phosphatidyltransferase synthesizes phosphatidylglycerophosphate (PGP). Sixth, phosphatidylglycerophosphatase and protein-tyrosine phosphatase dephosphorylates PGP to form phosphatidylglycerol (PG). Last, cardiolipin synthase catalyzes the synthesis of cardiolipin by transferring a phosphatidyl group from a second CDP-diacylglycerol to PG. It requires a divalent metal cation cofactor.

References
PMID 15057822, PMID 22673903, PMID 15489334, PMID 15632090